EMBL GEMs Eubacterium ventriosum ATCC 27560: Citric Acid Cycle
Organism: Eubacterium ventriosum ATCC 27560
8 reactions and 7 genes.
The model file names no subsystems; reactions are grouped by the subsystem or pathway that their identifiers have in BiGG, VMH, KEGG or MetaCyc, so a group may be only a fragment of its pathway.

reaction | equation | compartment | EC | gene rule | PMID
Fumarase | Fumarate + H2O <=> L-Malate | cytosol | 4.2.1.2 | NQ558_RS02215 and NQ558_RS02210 | -
Succinyl-CoA synthetase (ADP-forming) | ATP + CoA + Succinate <=> ADP + Phosphate + Succinyl-CoA | cytosol | 6.2.1.5 | - | -
Aconitase | Citrate <=> Isocitrate | cytosol | 4.2.1.3 | NQ558_RS01840 | -
Aconitase (half-reaction B, Isocitrate hydro-lyase) | Cis-Aconitate + H2O <=> Isocitrate | cytosol | 4.2.1.3 | NQ558_RS01840 | -
Isocitrate dehydrogenase (NADP) | Isocitrate + NADP+ <=> 2-Oxoglutarate + CO2 + NADPH | cytosol | 1.1.1.42 | NQ558_RS07795 | -
Aconitase (half-reaction A, Citrate hydro-lyase) | Citrate <=> Cis-Aconitate + H2O | cytosol | 4.2.1.3 | NQ558_RS01840 | -
Citrate lyase | Citrate => Acetate + Oxaloacetate | cytosol | 4.1.3.6 | - | -
Citrate synthase | Acetyl-CoA + H2O + Oxaloacetate => Citrate + CoA + H+ | cytosol | 2.3.3.3 | NQ558_RS05885 or NQ558_RS06635 or NQ558_RS11215 | -